Sphingolipid metabolism in Christensenella minuta
Subsystem of 626937.26 (emmamglass/ProbioticsAndWomensHealth), a genome-scale metabolic model of Christensenella minuta. It holds 3 reactions and 4 genes.
The model file names no subsystems; reactions are grouped by the subsystem or pathway that their identifiers have in BiGG, VMH, KEGG or MetaCyc, so a group may be only a fragment of its pathway.
Identifiers like bgd:bgla_1g01550 are KEGG genes, often of other species, which seem to stand in for this genome's matching genes.

1. R06099, EC 3.2.1.23
   LacCer + H2O <=> alpha-D-Galactose + Glucocerebroside  (cytosol)
   Genes: bgd:bgla_1g01550

2. Sphinganine Nadp 3 Oxidoreductase, EC 1.1.1.102
   Sphinganine + NADP <=> 3-Dehydrosphinganine + NADPH + H+  (cytosol)
   Genes: pagh:NIES204_08170

3. Digalactosylceramide galactohydrolase, EC 3.2.1.22
   Digalactosylceramide + H2O <=> Cerebroside + beta D-Galactose  (cytosol)
   Genes: cmiu:B1H56_13175 or cmiu:B1H56_14130

Genes: bgd:bgla_1g01550, pagh:NIES204_08170, cmiu:B1H56_13175, cmiu:B1H56_14130